A KEGG organism pathway
Organism: Lactobacillus delbrueckii subsp. bulgaricus ATCC 11842 (Prokaryotes > Bacteria > Bacilli > Lactobacillus)
Genes are placed on KEGG's reference pathway by orthology. The organism may not use every step.

Reaction sequence 1 (genes listed for only part of it):
(1) GTP => Formamidopyrimidine nucleoside triphosphate. GTP + H2O <=> Formamidopyrimidine nucleoside triphosphate (R00428, EC 3.5.4.16). Catalysed by GTP cyclohydrolase IA: folKE (Ldb0247).
(2) Formamidopyrimidine nucleoside triphosphate => 2,5-Diaminopyrimidine nucleoside triphosphate. Formamidopyrimidine nucleoside triphosphate + H2O <=> 2,5-Diaminopyrimidine nucleoside triphosphate + Formate (R05046, EC 3.5.4.16). Catalysed by GTP cyclohydrolase IA: folKE.
(3) 2,5-Diaminopyrimidine nucleoside triphosphate <=> 2,5-Diamino-6-(5'-triphosphoryl-3',4'-trihydroxy-2'-oxopentyl)-amino-4-oxopyrimidine (R05048, EC 3.5.4.16). Catalysed by GTP cyclohydrolase IA: folKE.
(4) 2,5-Diamino-6-(5'-triphosphoryl-3',4'-trihydroxy-2'-oxopentyl)-amino-4-oxopyrimidine => 7,8-Dihydroneopterin 3'-triphosphate. 7,8-Dihydroneopterin 3'-triphosphate + H2O <=> 2,5-Diamino-6-(5'-triphosphoryl-3',4'-trihydroxy-2'-oxopentyl)-amino-4-oxopyrimidine (R04639, EC 3.5.4.16). Catalysed by GTP cyclohydrolase IA: folKE.
(5) 7,8-Dihydroneopterin 3'-triphosphate => Dihydroneopterin phosphate. 7,8-Dihydroneopterin 3'-triphosphate + H2O <=> Dihydroneopterin phosphate + Diphosphate (R04638, EC 3.6.1.67). Catalysed by dihydroneopterin triphosphate pyrophosphohydrolase: Ldb0250.
(6) Dihydroneopterin phosphate => 7,8-Dihydroneopterin. Reaction R04621. No gene is listed for this step.
(7) 7,8-Dihydroneopterin => 6-(Hydroxymethyl)-7,8-dihydropterin. 7,8-Dihydroneopterin <=> Glycolaldehyde + 6-(Hydroxymethyl)-7,8-dihydropterin (R03504, EC 4.1.2.25). Catalysed by 7,8-dihydroneopterin aldolase/epimerase/oxygenase: folB (Ldb0246).
(8) 6-(Hydroxymethyl)-7,8-dihydropterin => 6-Hydroxymethyl-7,8-dihydropterin diphosphate. ATP + 6-(Hydroxymethyl)-7,8-dihydropterin <=> AMP + 6-Hydroxymethyl-7,8-dihydropterin diphosphate (R03503, EC 2.7.6.3). Catalysed by 2-amino-4-hydroxy-6-hydroxymethyldihydropteridine diphosphokinase: folKE.
(9) From the product of step 7: 6-(Hydroxymethyl)-7,8-dihydropterin => Dihydropteroate. 6-(Hydroxymethyl)-7,8-dihydropterin + 4-Aminobenzoate <=> Dihydropteroate + H2O (R03066, EC 2.5.1.15). Catalysed by dihydropteroate synthase: folP (Ldb0249).
(10) From the product of step 8: 6-Hydroxymethyl-7,8-dihydropterin diphosphate => Dihydropteroate. 6-Hydroxymethyl-7,8-dihydropterin diphosphate + 4-Aminobenzoate <=> Diphosphate + Dihydropteroate (R03067, EC 2.5.1.15). Catalysed by dihydropteroate synthase: folP.
(11) Dihydropteroate => Dihydrofolate. ATP + Dihydropteroate + L-Glutamate <=> ADP + Orthophosphate + Dihydrofolate (R02237, EC 6.3.2.12, 6.3.2.17). Catalysed by dihydrofolate synthase / folylpolyglutamate synthase: folC2 (Ldb0248), folC1 (Ldb0728).
(12) Dihydrofolate <=> Tetrahydrofolate. Tetrahydrofolate + NAD+ <=> Dihydrofolate + NADH + H+ (R00936, EC 1.5.1.3). Catalysed by dihydrofolate reductase: folA (Ldb0788). Alternatively: Tetrahydrofolate + NADP+ <=> Dihydrofolate + NADPH + H+ (R00939, EC 1.5.1.3). Catalysed by dihydrofolate reductase: folA.

Further reactions:
  7,8-Dihydroneopterin => 7,8-Dihydroxanthopterin. 7,8-Dihydroneopterin + Oxygen <=> 7,8-Dihydroxanthopterin + Formate + Glycolaldehyde (R11037, EC 1.13.11.81). Catalysed by 7,8-dihydroneopterin aldolase/epimerase/oxygenase: folB.
  7,8-Dihydroneopterin <=> 7,8-Dihydromonapterin (R11073, EC 5.1.99.8). Catalysed by 7,8-dihydroneopterin aldolase/epimerase/oxygenase: folB.
  Dihydrofolate <=> Folate. Dihydrofolate + NAD+ <=> Folate + NADH + H+ (R02235, EC 1.5.1.3). Catalysed by dihydrofolate reductase: folA.
  Folate => Tetrahydrofolate. Tetrahydrofolate + 2 NAD+ <=> Folate + 2 NADH + 2 H+ (R00937, EC 1.5.1.3). Catalysed by dihydrofolate reductase: folA.
  Tetrahydrofolate <=> THF-L-glutamate. ATP + Tetrahydrofolate + L-Glutamate <=> ADP + Orthophosphate + THF-L-glutamate (R00942, EC 6.3.2.17). Catalysed by dihydrofolate synthase / folylpolyglutamate synthase: folC2, folC1.
  Folate => Tetrahydrofolate. Tetrahydrofolate + 2 NADP+ <=> Folate + 2 NADPH + 2 H+ (R00940, EC 1.5.1.3). Catalysed by dihydrofolate reductase: folA.
  Dihydrofolate <=> Folate. Dihydrofolate + NADP+ <=> Folate + NADPH + H+ (R02236, EC 1.5.1.3). Catalysed by dihydrofolate reductase: folA.
  7,8-Dihydrobiopterin => Tetrahydrobiopterin. Tetrahydrobiopterin + NADP+ <=> 7,8-Dihydrobiopterin + NADPH + H+ (R11765, EC 1.5.1.3). Catalysed by dihydrofolate reductase: folA.
  THF-polyglutamate <=> THF-polyglutamate. ATP + THF-polyglutamate(n) + L-Glutamate <=> ADP + Orthophosphate + THF-polyglutamate(n+1) (R04241, EC 6.3.2.17). Catalysed by dihydrofolate synthase / folylpolyglutamate synthase: folC2, folC1.

The pathway described above: Folate biosynthesis - Lactobacillus delbrueckii subsp. bulgaricus ATCC 11842
KEGG pathway ldb00790
Class: Metabolism > Metabolism of cofactors and vitamins

Modules complete in this genome:
  Tetrahydrofolate biosynthesis, GTP => THF (M00126)
